De Novo Triacylglycerol Biosynthesis TG(20:2(11Z,14Z)/20:3(8Z,11Z,14Z)/22:6(4Z,7Z,10Z,13Z,16Z,19Z)) (SMP0034711, PW035613)

Organism: Homo sapiens
Category: Metabolite Pathway / Metabolic

Summary:
A triglyceride (TG, triacylglycerol, TAG, or triacylglyceride) is an ester derived from glycerol and three fatty acids. Triglycerides are the main constituents of body fat in humans and other animals, as well as vegetable fat. They are also present in the blood to enable the bidirectional transference of adipose fat and blood glucose from the liver, and are a major component of human skin oils. (Wikipedia) De novo biosynthesis of triglycerides is also known as the phosphatidic acid pathway, and it is mainly associated with the liver and adipose tissue. All membrane-localized enzymes are coloured dark green in the image. First, dihydroxyacetone phosphate (or glycerone phosphate) from glycolysis is used by the cytosolic enzyme glycerol-3-phosphate dehydrogenase [NAD(+)] to synthesize sn-glycerol 3-phosphate. Second, the mitochondrial outer membrane enzyme glycerol-3-phosphate acyltransferase esterifies an acyl-group to the sn-1 position of sn-glycerol 3-phosphate to form 1-acyl-sn-glycerol 3-phosphate (lysophosphatidic acid or LPA). The next three steps are localized to the endoplasmic reticulum membrane. The enzyme 1-acyl-sn-glycerol-3-phosphate acyltransferase converts LPA into phosphatidic acid (1,2-diacyl-sn-glycerol 3-phosphate) by esterifying an acyl-group to the sn-2 position of the glycerol backbone. Next, magnesium-dependent phosphatidate phosphatase catalyzes the conversion of phosphatidic acid into diacylglycerol. Last, the enzyme diacylglycerol O-acyltransferase synthesizes triacylglycerol from diacylglycerol and a fatty acyl-CoA.

Proteins:
Glycerol-3-phosphate acyltransferase 1, mitochondrial (GPAM, Q9HCL2); Glycerol-3-phosphate dehydrogenase [NAD(+)], cytoplasmic (GPD1, P21695); 1-acyl-sn-glycerol-3-phosphate acyltransferase alpha (AGPAT1, Q99943); Diacylglycerol O-acyltransferase 1 (DGAT1, O75907); Phosphatidate phosphatase LPIN1 (LPIN1, Q14693)

Metabolites:
Coenzyme A; DG(20:2(11Z,14Z)/20:3(8Z,11Z,14Z)/0:0); Dihomo-gamma-Linolenoyl-CoA; Dihydroxyacetone phosphate; Docosahexaenoyl-CoA; Eicosadienoyl-CoA; Glycerol 3-phosphate; Hydrogen Ion; LPA(20:2(11Z,14Z)/0:0); NAD; NADH; PA(20:2(11Z,14Z)/20:3(8Z,11Z,14Z)); Phosphate; TG(20:2(11Z,14Z)/20:3(8Z,11Z,14Z)/22:6(4Z,7Z,10Z,13Z,16Z,19Z)); Water

Reactions and transport:
1. NADH + Dihydroxyacetone phosphate + Hydrogen Ion => NAD + Glycerol 3-phosphate; catalysed by Glycerol-3-phosphate dehydrogenase [NAD(+)], cytoplasmic (GPD1)
2. Eicosadienoyl-CoA + Glycerol 3-phosphate => Coenzyme A + LPA(20:2(11Z,14Z)/0:0); catalysed by Glycerol-3-phosphate acyltransferase 1, mitochondrial (GPAM)
3. Dihomo-gamma-Linolenoyl-CoA + LPA(20:2(11Z,14Z)/0:0) => Coenzyme A + PA(20:2(11Z,14Z)/20:3(8Z,11Z,14Z)); catalysed by 1-acyl-sn-glycerol-3-phosphate acyltransferase alpha (AGPAT1)
4. Water + PA(20:2(11Z,14Z)/20:3(8Z,11Z,14Z)) => DG(20:2(11Z,14Z)/20:3(8Z,11Z,14Z)/0:0) + Phosphate; catalysed by Phosphatidate phosphatase LPIN1 (LPIN1)
5. Docosahexaenoyl-CoA + DG(20:2(11Z,14Z)/20:3(8Z,11Z,14Z)/0:0) => Coenzyme A + TG(20:2(11Z,14Z)/20:3(8Z,11Z,14Z)/22:6(4Z,7Z,10Z,13Z,16Z,19Z)); catalysed by Diacylglycerol O-acyltransferase 1 (DGAT1)

Linked pathways:
Glycolysis via Dihydroxyacetone phosphate

References:
PMID 18238778, PMID 21873652, PMID 16214399, PMID 8944226, PMID 24549054, PMID 7772607, PMID 14702039, PMID 17974005